Pathway: Naphthalene degradation - Bartonella quintana Toulouse
KEGG pathway bqu00626
Organism: Bartonella quintana Toulouse (Prokaryotes > Bacteria > Alphaproteobacteria > Bartonella)
Projected from a reference pathway through KEGG orthologs, so not all of it need apply to this organism.
Class: Metabolism > Xenobiotics biodegradation and metabolism

Reactions:
1-Hydroxymethylnaphthalene => 1-Naphthaldehyde. 1-Hydroxymethylnaphthalene + NAD+ <=> 1-Naphthaldehyde + NADH + H+ (R06917, EC 1.1.1.1). Catalysed by alcohol dehydrogenase: adh (BQ05280).
(2-Naphthyl)methanol => 2-Naphthaldehyde. (2-Naphthyl)methanol + NAD+ <=> 2-Naphthaldehyde + NADH + H+ (R06927, EC 1.1.1.1). Catalysed by alcohol dehydrogenase: adh.
